Lysine biosynthesis in Lachnospiraceae bacterium 1_4_56FAA
Subsystem of 658655.0 (lanl/friendlyNets), a genome-scale metabolic model of Lachnospiraceae bacterium 1_4_56FAA. It holds 14 reactions and 11 genes.
The model file names no subsystems; reactions are grouped by the subsystem or pathway that their identifiers have in BiGG, VMH, KEGG or MetaCyc, so a group may be only a fragment of its pathway.

1. L-aspartate-4-semialdehyde hydro-lyase [adding pyruvate and cyclizing; (2S,4S)-4-hydroxy-2,3,4,5-tetrahydrodipicolinate-forming] (rxn40037_c0), EC 4.3.3.7
   Pyruvate + L-Aspartate4-semialdehyde <-> (2S,4S)-4-Hydroxy-2,3,4,5-tetrahydrodipicolinate + H2O + H+  (cytosol)
   Genes: EGN36992.1

2. 2,3,4,5-tetrahydrodipicolinate:NADP+ 4-oxidoreductase (rxn39452_c0)
   H2O + NADP + tetrahydrodipicolinate <-> NADPH + H+ + (2S,4S)-4-Hydroxy-2,3,4,5-tetrahydrodipicolinate  (cytosol)
   Genes: EGN37433.1

3. 2,3,4,5-tetrahydrodipicolinate:NAD+ 4-oxidoreductase (rxn39451_c0), EC 1.17.1.8
   H2O + NAD + tetrahydrodipicolinate <-> NADH + H+ + (2S,4S)-4-Hydroxy-2,3,4,5-tetrahydrodipicolinate  (cytosol)
   Genes: EGN37433.1

4. LL-2,6-Diaminoheptanedioate 2-epimerase (rxn01974_c0), EC 5.1.1.7
   LL-2,6-Diaminopimelate <-> meso-2,6-Diaminopimelate  (cytosol)
   Genes: EGN34995.1 or EGN38014.1

5. UDP-N-acetylmuramoyl-L-alanyl-D-glutamate:(L)-meso-2,6-diaminoheptanedioate gamma-ligase (ADP-forming) (rxn02011_c0), EC 6.3.2.13
   UDP-N-acetylmuramoyl-L-alanyl-D-glutamate + ATP + meso-2,6-Diaminopimelate -> UDP-N-acetylmuramoyl-L-alanyl-D-gamma-glutamyl-meso-2-6-diaminopimelate + ADP + Phosphate + H+  (cytosol)
   Genes: EGN36695.1

6. UDP-N-acetylmuramoyl-L-alanyl-D-glutamyl-meso-2,6-diaminoheptanedioate:D-alanyl-D-alanine ligase(ADP-forming) (rxn03164_c0), EC 6.3.2.10, 6.3.2.15
   ATP + Ala-Ala + UDP-N-acetylmuramoyl-L-alanyl-D-gamma-glutamyl-meso-2-6-diaminopimelate -> ADP + Phosphate + H+ + UDP-N-acetylmuramoyl-L-alanyl-D-glutamyl-6-carboxy-L-lysyl-D-alanyl- D-alanine  (cytosol)
   Genes: EGN31264.1

7. meso-2,6-diaminoheptanedioate:NADP+ oxidoreductase (deaminating) (rxn01991_c0), EC 1.4.1.16
   H2O + NADP + meso-2,6-Diaminopimelate <-> L-2-Amino-6-oxopimelate + NADPH + NH3 + H+  (cytosol)
   Genes: EGN36153.1

8. rxn03012 (rxn03012_c0), EC 3.5.99.-
   L-2-Amino-6-oxopimelate -> H2O + H+ + tetrahydrodipicolinate  (cytosol)

9. 2,3,4,5-Tetrahydrodipicolinate:NADP+ oxidoreductase (rxn02929_c0), EC 1.3.1.26
   NADP + tetrahydrodipicolinate <-> NADPH + H+ + Dihydrodipicolinate  (cytosol)
   Genes: EGN37433.1

10. Acetyl-CoA:L-2,3,4,5-tetrahydrodipicolinate N2-acetyltransferase (rxn03030_c0), EC 2.3.1.89
   H2O + Acetyl-CoA + tetrahydrodipicolinate -> CoA + L-2-Acetamido-6-oxopimelate  (cytosol)

11. Acetyl-L,L-diaminopimelate aminotransferase (rxn03086_c0), EC 2.6.1.-
   L-2-Acetamido-6-oxopimelate + L-Glutamate -> 2-Oxoglutarate + N-acetyl-LL-2,6-diaminopimelate  (cytosol)

12. LL-2,6-diaminoheptanedioate:2-oxoglutarate aminotransferase (rxn07441_c0), EC 2.6.1.83
   2-Oxoglutarate + LL-2,6-Diaminopimelate -> tetrahydrodipicolinate + H2O + L-Glutamate + H+  (cytosol)
   Genes: EGN35564.1

13. N6-Acetyl-LL-2,6-diaminoheptanedioate amidohydrolase (rxn01972_c0), EC 3.5.1.47
   N-acetyl-LL-2,6-diaminopimelate + H2O <-> Acetate + LL-2,6-Diaminopimelate  (cytosol)
   Genes: EGN36676.1

14. meso-2,6-diaminoheptanedioate carboxy-lyase (L-lysine-forming) (rxn00313_c0), EC 4.1.1.20
   H+ + meso-2,6-Diaminopimelate -> L-Lysine + CO2  (cytosol)
   Genes: EGN36225.1 or EGN37395.1